Fatty Acid Metabolism in Saccharomyces cerevisiae S288C
Subsystem of SciMM904wyr1 (JBEI/jqmm), a genome-scale metabolic model of Saccharomyces cerevisiae S288C. It holds 3 reactions and 3 genes.

reaction | equation | compartment | EC | gene rule | PMID
CSNATm: Carnitine O aceyltransferase  mitochondrial | O-Acetylcarnitine + CoA <-> Acetyl-CoA + L-Carnitine | mitochondrion | 2.3.1.7 | CAT2 | -
CSNATp: Carnitine O acetyltransferase  reverse direction  peroxisomal | Acetyl-CoA + L-Carnitine <-> O-Acetylcarnitine + CoA | peroxisome | 2.3.1.7 | CAT2 | -
CSNATr: Carnitine O acetyltransferase | Acetyl-CoA + L-Carnitine <-> O-Acetylcarnitine + CoA | cytosol | 2.3.1.7 | YAT1 or YAT2 | -

Genes: CAT2, YAT1, YAT2